Phenylalanine metabolism in Gardnerella vaginalis
Subsystem of 2702.149 (emmamglass/bacterialvaginosis_interactions), a genome-scale metabolic model of Gardnerella vaginalis. It holds 6 reactions and 10 genes.
The model file names no subsystems; reactions are grouped by the subsystem or pathway that their identifiers have in BiGG, VMH, KEGG or MetaCyc, so a group may be only a fragment of its pathway.
Gene identifiers with a prefix, such as vei:Veis_0353, appear to be sequence matches in KEGG and can belong to other species.

reaction | equation | compartment | EC | gene rule | PMID
rxn32389_c: 2-phenylacetamide amidohydrolase | 2-Phenylacetamide + H2O + H+ <-> NH3 + PACT | cytosol | 3.5.1.4 | vei:Veis_0353 or lagg:B0E33_10030 | -
rxn30045_c: Phenylacetate-Coa Ligase | PACT + ATP + CoA -> Phenylacetyl-CoA + PPi + AMP + 2 H+ | cytosol | 6.2.1.30 | dalk:DSCA_28400 or dov:DSCO28_35770 or dwd:DSCW_47150 | -
rxn38254_c: Phenylalanine Transaminase | Phenylpyruvate + L-Glutamate <-> L-Phenylalanine + 2-Oxoglutarate | cytosol | 2.6.1.1, 2.6.1.5, 2.6.1.57 | gvh:HMPREF9231_0222 or gvh:HMPREF9231_1230 | -
rxn01037_c: N-Benzoylglycine amidohydrolase | Hippurate + H2O <-> Glycine + Benzoate | cytosol | 3.5.1.32 | spe:Spro_3206 | -
rxn01004_c: Phenylpyruvate keto-enol-isomerase | Phenylpyruvate <-> enol-Phenylpyruvate | cytosol | 5.3.2.1 | nop:Nos7524_1812 | -
rxn32711_c: Acetaldehyde Dehydrogenase (Acetylating) | NAD + CoA + Acetaldehyde <-> NADH + Acetyl-CoA + H+ | cytosol | 1.2.1.10 | gvg:HMPREF0421_21285 | -

Genes: dalk:DSCA_28400, dov:DSCO28_35770, dwd:DSCW_47150, vei:Veis_0353, lagg:B0E33_10030, gvh:HMPREF9231_0222, gvh:HMPREF9231_1230, spe:Spro_3206, nop:Nos7524_1812, gvg:HMPREF0421_21285